Path2Models BMID000000142280: Valine, leucine and isoleucine biosynthesis
Organism: Chlamydia trachomatis Ia/SotonIa3
7 reactions and 2 genes.
The model assigns no subsystems; reactions are grouped by the KEGG pathway of their KEGG reaction, so a group may be only a fragment of its pathway. Arrows are two-way because the pipeline did not curate directions.

reaction | equation | compartment | EC | gene rule | PMID
MNXR5342_i: L-Valine:pyruvate aminotransferase | 3-methyl-2-oxobutanoate + L-alanine zwitterion <-> L-valine zwitterion + pyruvate | intracellular | 2.6.1.66 | SOTONIA3_00829 | -
MNXR14818_i: L-Valine:NAD+ oxidoreductase(deaminating) | H(+) + NADH(2-) + NH4(+) + 3-methyl-2-oxobutanoate <-> L-valine zwitterion + H2O + NAD(+) | intracellular | 1.4.1.23, 1.4.1.9 | SOTONIA3_00829 | -
MNXR5732_i: L-leucine:NAD+ oxidoreductase (deaminating) | H(+) + NADH(2-) + NH4(+) + 4-methyl-2-oxopentanoate <-> L-leucine zwitterion + H2O + NAD(+) | intracellular | 1.4.1.9 | SOTONIA3_00829 or MetaCyc_GJU4_822_MONOMER | -
MNXR31792_i: L-Leucine:2-oxoglutarate aminotransferase | 4-methyl-2-oxopentanoate + L-glutamate <-> L-leucine zwitterion + 2-oxoglutarate | intracellular | 2.6.1.42, 2.6.1.6, 2.6.1.67 | SOTONIA3_00829 | -
MNXR32586_i: L-Valine:2-oxoglutarate aminotransferase | 3-methyl-2-oxobutanoate + L-glutamate <-> L-valine zwitterion + 2-oxoglutarate | intracellular | 2.6.1.42, 2.6.1.6 | SOTONIA3_00829 | -
MNXR31743_i: L-Isoleucine:2-oxoglutarate aminotransferase | 2-oxoglutarate + L-isoleucine zwitterion <-> (S)-3-methyl-2-oxovalerate + L-glutamate | intracellular | 2.6.1.42, 2.6.1.67 | SOTONIA3_00829 | -
MNXR14982_i: L-Isoleucine:NAD+ oxidoreductase(deaminating) | H2O + L-isoleucine zwitterion + NAD(+) <-> H(+) + NADH(2-) + NH4(+) + (S)-3-methyl-2-oxovalerate | intracellular | 1.4.1.9 | SOTONIA3_00829 | -

Genes: SOTONIA3_00829, MetaCyc_GJU4_822_MONOMER